One subsystem of Oxford Tomato Core Model (taritkonuntakiet/dphil-fba-models), a genome-scale metabolic model of an organism or community that the file does not name: 8 reactions.

1. 1.2.1.2-RXN:NIL
   Formate + NAD => CARBON-DIOXIDE + NADH  (plastid)

2. 1.2.1.2-RXN:NIL
   Formate + NAD => CARBON-DIOXIDE + NADH  (mitochondrion)

3. FORMATETHFLIG-RXN:Formate--tetrahydrofolate ligase, EC 6.3.4.3
   Formate [plastid] + 0.1 aATP [plastid] + Tetrahydrofolate [plastid] + 0.9 ATP [plastid] + 0.4 H+ [plastid] => 0.8 ADP [plastid] + 0.2 aADP [plastid] + 10-FORMYL-THF [plastid] + 0.3 aPi [cytoplasm] + 0.7 Pi [cytoplasm]

4. GLYOHMETRANS-RXN:NIL, EC 2.1.2.1
   Tetrahydrofolate + L-Serine <=> H2O + METHYLENE-THF + Glycine  (cytoplasm)

5. METHYLENETHFDEHYDROG-NADP-RXN:Methylenetetrahydrofolate dehydrogenase (NADP+), EC 1.5.1.5
   NADP + METHYLENE-THF => NADPH + 5-10-METHENYL-THF  (cytoplasm)

6. METHENYLTHFCYCLOHYDRO-RXN:Methenyltetrahydrofolate cyclohydrolase, EC 3.5.4.9
   H2O + 5-10-METHENYL-THF => 10-FORMYL-THF + H+  (cytoplasm)

7. GLYOHMETRANS-RXN:NIL, EC 2.1.2.1
   Tetrahydrofolate + L-Serine <=> Glycine + H2O + METHYLENE-THF  (mitochondrion)

8. GLYOHMETRANS-RXN:NIL, EC 2.1.2.1
   L-Serine + Tetrahydrofolate <=> H2O + METHYLENE-THF + Glycine  (plastid)

Subsystem: purinedegradationII(anaerobic)